# Teichoic acid biosynthesis - Psychrobacter sp. P2G3
KEGG pathway pspg00552
Organism: Psychrobacter sp. P2G3 (Prokaryotes > Bacteria > other Gammaproteobacteria > Psychrobacter)
The steps and any description are KEGG's general ones. This genome's genes are matched to them by orthology.
Class: Metabolism > Glycan biosynthesis and metabolism

[Reactions]
- di-trans,poly-cis-Undecaprenyl diphosphate => di-trans,poly-cis-Undecaprenyl phosphate. di-trans,poly-cis-Undecaprenyl diphosphate + H2O <=> di-trans,poly-cis-Undecaprenyl phosphate + Orthophosphate (R05627, EC 3.6.1.27). Catalysed by undecaprenyl-diphosphatase: AK823_10925.
